571.706 (emmamglass/ProbioticsAndWomensHealth): Glycerolipid metabolism
Organism: Klebsiella oxytoca
7 reactions and 13 genes.
The model file names no subsystems; reactions are grouped by the subsystem or pathway that their identifiers have in BiGG, VMH, KEGG or MetaCyc, so a group may be only a fragment of its pathway.
The model names genes by KEGG entries, such as btha:DR62_202. These are probably homologs, not this organism's own genes.

reaction | equation | compartment | EC | gene rule | PMID
Monoacylglycerol Acylhydrolase | Glyceride + H2O <-> Carboxylic acid + Glycerol + H+ | cytosol | 3.1.1.23, 3.1.1.79 | btha:DR62_202 or tra:Trad_1870 | -
ATP:glycerol 3-phosphotransferase | ATP + Glycerol <-> ADP + H+ + Glycerol-3-phosphate | cytosol | 2.7.1.30 | kom:HR38_12610 or kox:KOX_06075 | -
Glycerol:Nad+ 2-Oxidoreductase | NAD + Glycerol <-> NADH + H+ + Glycerone | cytosol | 1.1.1.6 | klw:DA718_28735 or thec:FFX45_05225 or kox:KOX_03160 | -
ATP:glycerone phosphotransferase | ATP + Glycerone <-> ADP + H+ + Glycerone-phosphate | cytosol | 2.7.1.29 | koe:A225_5089 | -
Phosphatidylglycerol:Membrane-Derived-Oligosaccharide-D-Glucose Glycerophosphotransferase | Diglucosyl-diacylglycerol + Phosphatidylglycerol <-> Glycerophosphoglycoglycerolipid + 1,2-Diacyl-sn-glycerol | cytosol | 2.7.8.20 | emar:D1013_12115 | -
ATP:1,2-diacylglycerol 3-phosphotransferase | ATP + 1,2-Diacyl-sn-glycerol <-> ADP + H+ + 1,2-diacyl-sn-glycerol 3-phosphate | cytosol | 2.7.1.107 | stea:C0679_12870 or kox:KOX_08255 | -
Digalactosyl-diacylglycerol galactohydrolase | 2,3-Di-O-acyl-1-O-(6-O-alpha-D-galactosyl-beta-D-galactosyl)-D- glycerol + H2O <-> MGDG + alpha-D-Galactose | cytosol | 3.2.1.22 | kom:HR38_05590 or pcv:BCS7_21240 | -

Genes: btha:DR62_202, tra:Trad_1870, kom:HR38_12610, kox:KOX_06075, klw:DA718_28735, thec:FFX45_05225, kox:KOX_03160, emar:D1013_12115, stea:C0679_12870, kox:KOX_08255, kom:HR38_05590, pcv:BCS7_21240, koe:A225_5089